Cardiolipin Biosynthesis CL(18:1(9Z)/18:3(9Z,12Z,15Z)/20:4(5Z,8Z,11Z,14Z)/20:4(5Z,8Z,11Z,14Z)) (SMP0084970, PW085988)

Organism: Caenorhabditis elegans
Category: Metabolite Pathway / Metabolic

Steps
1. NADH + Dihydroxyacetone phosphate + Hydrogen Ion => NAD + Glycerol 3-phosphate; enzyme: Glycerol-3-phosphate dehydrogenase [NAD(+)], cytoplasmic (gpdh-2)
2. Oleoyl-CoA + Glycerol 3-phosphate => Coenzyme A + LPA(18:1(9Z)/0:0); enzyme: Probable glycerol-3-phosphate acyltransferase, mitochondrial (acl-6)
3. LPA(18:1(9Z)/0:0) + alpha-Linolenoyl-CoA => Coenzyme A + PA(18:1(9Z)/18:3(9Z,12Z,15Z)); enzyme: Putative 1-acyl-sn-glycerol-3-phosphate acyltransferase acl-1 (acl-1)
4. Transport: PA(18:1(9Z)/18:3(9Z,12Z,15Z)) [Mitochondrial Outer Membrane] => PA(18:1(9Z)/18:3(9Z,12Z,15Z)) [Mitochondrial Inner Membrane]
5. Cytidine triphosphate + PA(18:1(9Z)/18:3(9Z,12Z,15Z)) => CDP-DG(18:1(9Z)/18:3(9Z,12Z,15Z)) + Pyrophosphate; enzyme: Phosphatidate cytidylyltransferase (cdgs-1); EC 2.7.7.41
6. CDP-DG(18:1(9Z)/18:3(9Z,12Z,15Z)) + Glycerol 3-phosphate => Cytidine monophosphate + PGP(18:1(9Z)/18:3(9Z,12Z,15Z)); enzyme: CDP-diacylglycerol--glycerol-3-phosphate 3-phosphatidyltransferase (pgs-1); EC 2.7.8.5
7. Water + PGP(18:1(9Z)/18:3(9Z,12Z,15Z)) => PG(18:1(9Z)/18:3(9Z,12Z,15Z)) + Phosphate; enzyme: Uncharacterized protein (F13D11.3)
8. PG(18:1(9Z)/18:3(9Z,12Z,15Z)) + CDP-DG(20:4(5Z,8Z,11Z,14Z)/20:4(5Z,8Z,11Z,14Z)) => Cytidine monophosphate + CL(18:1(9Z)/18:3(9Z,12Z,15Z)/20:4(5Z,8Z,11Z,14Z)/20:4(5Z,8Z,11Z,14Z)); enzyme: Probable cardiolipin synthase (CMP-forming) (crls-1)

Linked pathways
Glycolysis via Dihydroxyacetone phosphate

Proteins
Probable glycerol-3-phosphate dehydrogenase 2 (gpdh-2, P34517); Probable cardiolipin synthase (CMP-forming) (crls-1, O01916); Uncharacterized protein (F13D11.3, Q19388); CDP-diacylglycerol--glycerol-3-phosphate 3-phosphatidyltransferase (pgs-1, Q9BL79); Phosphatidate cytidylyltransferase (cdgs-1, P53439); Putative 1-acyl-sn-glycerol-3-phosphate acyltransferase acl-1 (acl-1, Q93841); Probable glycerol-3-phosphate acyltransferase, mitochondrial (acl-6, Q22949)

Metabolites
CDP-DG(18:1(9Z)/18:3(9Z,12Z,15Z)); CDP-DG(20:4(5Z,8Z,11Z,14Z)/20:4(5Z,8Z,11Z,14Z)); CL(18:1(9Z)/18:3(9Z,12Z,15Z)/20:4(5Z,8Z,11Z,14Z)/20:4(5Z,8Z,11Z,14Z)); Coenzyme A; Cytidine monophosphate; Cytidine triphosphate; Dihydroxyacetone phosphate; Glycerol 3-phosphate; Hydrogen Ion; LPA(18:1(9Z)/0:0); NAD; NADH; Oleoyl-CoA; PA(18:1(9Z)/18:3(9Z,12Z,15Z)); PG(18:1(9Z)/18:3(9Z,12Z,15Z)); PGP(18:1(9Z)/18:3(9Z,12Z,15Z)); Phosphate; Pyrophosphate; Water; alpha-Linolenoyl-CoA

Summary
Cardiolipin (CL) is an important component of the inner mitochondrial membrane where it constitutes about 20% of the total lipid composition. It is essential for the optimal function of numerous enzymes that are involved in mitochondrial energy metabolism (Wikipedia). Cardiolipin biosynthesis occurs mainly in the mitochondria, but there also exists an alternative synthesis route for CDP-diacylglycerol that takes place in the endoplasmic reticulum. This second route may supplement this pathway. All membrane-localized enzymes are coloured dark green in the image. First, dihydroxyacetone phosphate (or glycerone phosphate) from glycolysis is used by the cytosolic enzyme glycerol-3-phosphate dehydrogenase [NAD(+)] to synthesize sn-glycerol 3-phosphate. Second, the mitochondrial outer membrane enzyme glycerol-3-phosphate acyltransferase esterifies an acyl-group to the sn-1 position of sn-glycerol 3-phosphate to form 1-acyl-sn-glycerol 3-phosphate (lysophosphatidic acid or LPA). Third, the enzyme 1-acyl-sn-glycerol-3-phosphate acyltransferase converts LPA into phosphatidic acid (PA or 1,2-diacyl-sn-glycerol 3-phosphate) by esterifying an acyl-group to the sn-2 position of the glycerol backbone. PA is then transferred to the inner mitochondrial membrane to continue cardiolipin synthesis. Fourth, magnesium-dependent phosphatidate cytidylyltransferase catalyzes the conversion of PA into CDP-diacylglycerol. Fifth, CDP-diacylglycerol--glycerol-3-phosphate 3-phosphatidyltransferase synthesizes phosphatidylglycerophosphate (PGP). Sixth, phosphatidylglycerophosphatase and protein-tyrosine phosphatase dephosphorylates PGP to form phosphatidylglycerol (PG). Last, cardiolipin synthase catalyzes the synthesis of cardiolipin by transferring a phosphatidyl group from a second CDP-diacylglycerol to PG.

References
PMID 22409430, PMID 28978773, PMID 26121959, PMID 7906398, PMID 9851916, PMID 24449268